AGORA2 Streptococcus agalactiae GB00679: Fructose and mannose metabolism
Organism: Streptococcus agalactiae GB00679
16 reactions and 24 genes.

- ATP + Erythritol <-> ADP + D-Erythritol 4-phosphate in the cytosol. ATP:erythritol 4-phosphotransferase, encoded by glpK or SAG0339_RS119105.
- beta-D-fructofuranose 2,6-bisphosphate(4-) + H2O -> D-Fructose 6-phosphate + phosphate in the cytosol. Fructose-2, 6-Bisphosphate 2-Phosphatase (EC 3.1.3.46), encoded by SAG0339_RS116480. KEGG R02731; MetaNetX MNXR99466.
- ADP + D-Fructose 6-phosphate <-> AMP + D-Fructose 1,6-bisphosphate + H+ in the cytosol. ADP:D-fructose-6-phosphate 1-phosphotransferase, encoded by SAG0339_RS115385 or WP_000065863.1.
- D-Fructose 6-phosphate + ITP(3-) <-> D-Fructose 1,6-bisphosphate + H+ + IDP(3-) in the cytosol. ITP:D-fructose-6-phosphate 1-phosphotransferase, encoded by SAG0339_RS111875.
- D-Fructose 6-phosphate + phosphate -> Acetyl phosphate + D-Erythrose 4-phosphate + H2O in the cytosol. D-Fructose-6-phosphate D-erythrose-4-phosphate-lyase (EC 4.1.2.22), encoded by SAG0339_RS112005. MetaNetX MNXR84793.
- D-Mannose 6-phosphate <-> D-Fructose 6-phosphate in the cytosol. Mannose-6-Phosphate Isomerase (EC 5.3.1.8), encoded by SAG0339_RS119285 or WP_001294268.1 or SAG0339_RS119455. KEGG R01819; MetaNetX MNXR101382.
- D-Fructose 6-phosphate + UTP -> D-Fructose 1,6-bisphosphate + H+ + UDP in the cytosol. UTP:D-Fructose-6-Phosphate 1-Phosphotransferase, encoded by SAG0339_RS111875. MetaNetX MNXR105312.
- ATP + L-fucose -> ADP + L-Fucose 1-phosphate + H+ in the cytosol. Fucokinase (EC 2.7.1.52), encoded by WP_000640758.1 or SAG0339_RS116410. MetaNetX MNXR99595.
- L-Rhamnulose 1-phosphate <-> Dihydroxyacetone phosphate + (S)-lactaldehyde in the cytosol. Rhamnulose-1-phosphate aldolase (EC 4.1.2.19), encoded by SAG0339_RS112005. MetaNetX MNXR84117.
- D-Fructose 1-phosphate <-> Dihydroxyacetone phosphate + D-Glyceraldehyde in the cytosol. D-Fructose 1-Phosphate D-Glyceraldehyde-3-Phosphate-Lyase (EC 4.1.2.13), encoded by SAG0339_RS115345. Rhea 30854; KEGG R02568; MetaNetX MNXR99460.
- ATP + D-Glyceraldehyde -> ADP + Glyceraldehyde 3-phosphate + H+ in the cytosol. Triokinase (EC 2.7.1.28), encoded by WP_000869908.1 or SAG0339_RS0110360 or SAG0339_RS117935 or SAG0339_RS114190. KEGG R01059; MetaNetX MNXR104940.
- H2O + NAD+ + Salicylaldehyde <-> 2 H+ + NADH + Salicylic acid, o-Hydroxybenzoic acid in the cytosol. salicylaldehyde:NAD+ oxidoreductase, encoded by SAG0339_RS114280 or WP_000542446.1.
- D-glucose <-> D-Fructose in the cytosol. xylose isomerase (EC 5.3.1.5), encoded by SAG0339_RS119925 or QOR44_RS02235. MetaNetX MNXR93649.
- ATP + D-Fructose -> ADP + D-Fructose 6-phosphate + H+ in the cytosol. Hexokinase (D-Fructose:ATP) (EC 2.7.1.1, 2.7.1.4), encoded by WP_000164267.1 or SAG0339_RS113350. KEGG R00867; MetaNetX MNXR100614.
- ATP + D-Fructose -> ADP + D-Fructose 1-phosphate + H+ in the cytosol. Ketohexokinase (EC 2.7.1.3), encoded by SAG0339_RS118555. Rhea 18148; KEGG R00866; MetaNetX MNXR100936.
- D-Tagatose 6-phosphate + UTP <-> H+ + D-Tagatose 1,6-biphosphate + UDP in the cytosol. UTP:D-Tagatose 6-phosphate 1-phosphotransferase, encoded by SAG0339_RS111875.